Purine metabolism in Latilactobacillus curvatus
Subsystem of Lactobacillus curvatus strain FLEC03 (Tjmoutinho/Lactobacillus), a genome-scale metabolic model of Latilactobacillus curvatus. It holds 35 reactions and 31 genes.
The model file names no subsystems; reactions are grouped by the subsystem or pathway that their identifiers have in BiGG, VMH, KEGG or MetaCyc, so a group may be only a fragment of its pathway.

- H2O + ATP => ADP + Phosphate + H+ in the cytosol. ATP phosphohydrolase (protein-secreting) (EC 3.6.1.15, 3.6.1.3, 3.6.1.5), encoded by 28038__SBML_DOT*SBML_DOT__peg_._114 or 28038__SBML_DOT*SBML_DOT__peg_._1671.
- H2O + Guanosine 3',5'-bis(diphosphate) => PPi + GDP in the cytosol. guanosine-3',5'-bis(diphosphate) 3'-diphosphohydrolase (EC 3.1.7.2), encoded by 28038__SBML_DOT*SBML_DOT__peg_._704.
- ATP + AMP + H+ <=> 2 ADP in the cytosol. ATP:AMP phosphotransferase (EC 2.7.4.3), encoded by 28038__SBML_DOT*SBML_DOT__peg_._1767.
- GTP + trdrd => H2O + dGTP + trdox in the cytosol. 2'-Deoxyguanosine 5'-triphosphate:oxydized-thioredoxin 2'-oxidoreductase (EC 1.17.4.2), encoded by 28038__SBML_DOT*SBML_DOT__peg_._1481.
- ATP + Deoxyguanosine <=> ADP + H+ + dGMP in the cytosol. ATP:deoxyguanosine 5'-phosphotransferase (EC 2.7.1.113), encoded by (28038__SBML_DOT*SBML_DOT__peg_._1817 and 28038__SBML_DOT*SBML_DOT__peg_._1817) or 28038__SBML_DOT*SBML_DOT__peg_._1817.
- ATP + H+ + dGMP <=> ADP + dGDP in the cytosol. ATP:(d)GMP phosphotransferase (EC 2.7.4.12, 2.7.4.8), encoded by 28038__SBML_DOT*SBML_DOT__peg_._642 or 28038__SBML_DOT*SBML_DOT__peg_._642.
- H2O + Adenosine <=> D-Ribose + Adenine in the cytosol. Adenosine ribohydrolase (EC 3.2.2.1, 3.2.2.7, 3.2.2.8), encoded by 28038__SBML_DOT*SBML_DOT__peg_._270 or 28038__SBML_DOT*SBML_DOT__peg_._535.
- H2O + Xanthosine <=> D-Ribose + XAN in the cytosol. Xanthosine ribohydrolase (EC 3.2.2.1, 3.2.2.8), encoded by 28038__SBML_DOT*SBML_DOT__peg_._270 or 28038__SBML_DOT*SBML_DOT__peg_._535.
- H2O + Inosine <=> D-Ribose + HYXN in the cytosol. Inosine ribohydrolase (EC 3.2.2.1, 3.2.2.2, 3.2.2.8), encoded by 28038__SBML_DOT*SBML_DOT__peg_._270 or 28038__SBML_DOT*SBML_DOT__peg_._535.
- H2O + Guanosine <=> D-Ribose + Guanine in the cytosol. Guanosine ribohydrolase (EC 3.2.2.1, 3.2.2.8), encoded by 28038__SBML_DOT*SBML_DOT__peg_._270 or 28038__SBML_DOT*SBML_DOT__peg_._535.
- PRPP + Guanine => PPi + H+ + GMP in the cytosol. GMP:diphosphate 5-phospho-alpha-D-ribosyltransferase (EC 2.4.2.22, 2.4.2.7, 2.4.2.8), encoded by 28038__SBML_DOT*SBML_DOT__peg_._1600.
- NADPH + 2 H+ + GMP => NADP + NH3 + IMP in the cytosol. inosine-5'-phosphate:NADP+ oxidoreductase (aminating) (EC 1.6.6.8, 1.7.1.7), encoded by 28038__SBML_DOT*SBML_DOT__peg_._413.
- GTP + L-Aspartate + IMP => Phosphate + GDP + 2 H+ + Adenylosuccinate in the cytosol. IMP:L-aspartate ligase (GDP-forming) (EC 6.3.4.4), encoded by 28038__SBML_DOT*SBML_DOT__peg_._1912.
- Adenylosuccinate <=> AMP + Fumarate in the cytosol. N6-(1,2-dicarboxyethyl)AMP AMP-lyase (fumarate-forming) (EC 4.3.2.2), encoded by (28038__SBML_DOT*SBML_DOT__peg_._1581 or 28038__SBML_DOT*SBML_DOT__peg_._608 or 28038__SBML_DOT*SBML_DOT__peg_._609) or (28038__SBML_DOT*SBML_DOT__peg_._1581 or 28038__SBML_DOT*SBML_DOT__peg_._608 or 28038__SBML_DOT*SBML_DOT__peg_._609).
- SAICAR <=> H+ + Fumarate + AICAR in the cytosol. 1-(5'-Phosphoribosyl)-5-amino-4-(N-succinocarboxamide)-imidazole AMP-lyase (EC 4.3.2.2), encoded by (28038__SBML_DOT*SBML_DOT__peg_._1581 or 28038__SBML_DOT*SBML_DOT__peg_._608 or 28038__SBML_DOT*SBML_DOT__peg_._609) or (28038__SBML_DOT*SBML_DOT__peg_._1581 or 28038__SBML_DOT*SBML_DOT__peg_._608 or 28038__SBML_DOT*SBML_DOT__peg_._609).
- H2O + NAD + IMP <=> NADH + H+ + XMP in the cytosol. IMP:NAD+ oxidoreductase (EC 1.1.1.205), encoded by 28038__SBML_DOT*SBML_DOT__peg_._277.
- ATP + NH3 + XMP => PPi + AMP + 3 H+ + GMP in the cytosol. Xanthosine-5'-phosphate:ammonia ligase (AMP-forming) (EC 6.3.4.1, 6.3.5.2), no gene assigned.
- ATP + H+ + GMP <=> ADP + GDP in the cytosol. ATP:GMP phosphotransferase (EC 2.7.4.8), encoded by 28038__SBML_DOT*SBML_DOT__peg_._642 or 28038__SBML_DOT*SBML_DOT__peg_._642.
- H2O + H+ + Guanine => NH3 + XAN in the cytosol. Guanine aminohydrolase (EC 3.5.4.3), encoded by 28038__SBML_DOT*SBML_DOT__peg_._306.
- PRPP + XAN => PPi + H+ + XMP in the cytosol. XMP:pyrophosphate phosphoribosyltransferase (EC 2.4.2.22, 2.4.2.8), encoded by 28038__SBML_DOT*SBML_DOT__peg_._1600 or 28038__SBML_DOT*SBML_DOT__peg_._1583.
- PRPP + HYXN => PPi + H+ + IMP in the cytosol. IMP:diphosphate phospho-D-ribosyltransferase (EC 2.4.2.8), encoded by 28038__SBML_DOT*SBML_DOT__peg_._1600.
- H2O + H+ + Adenine <=> NH3 + HYXN in the cytosol. Adenine aminohydrolase (EC 3.5.4.2), encoded by 28038__SBML_DOT*SBML_DOT__peg_._1696.
- PRPP + Adenine => PPi + AMP + H+ in the cytosol. AMP:diphosphate phospho-D-ribosyltransferase (EC 2.4.2.7, 2.4.2.8), encoded by 28038__SBML_DOT*SBML_DOT__peg_._1246.
- ATP + L-Aspartate + 5'-Phosphoribosyl-4-carboxy-5-aminoimidazole => ADP + Phosphate + H+ + SAICAR in the cytosol. 1-(5-Phosphoribosyl)-5-amino-4-carboxyimidazole:L-aspartate ligase (ADP-forming) (EC 6.3.2.6), encoded by 28038__SBML_DOT*SBML_DOT__peg_._610.
- H2O + ADPribose => AMP + 2 H+ + ribose-5-phosphate in the cytosol. ADPribose ribophosphohydrolase (EC 3.6.1.-, 3.6.1.13, 3.6.1.21), encoded by 28038__SBML_DOT*SBML_DOT__peg_._1021.
- ATP + Deoxyadenosine <=> ADP + H+ + dAMP in the cytosol. ATP:deoxyadenosine 5'-phosphotransferase (EC 2.7.1.76), encoded by 28038__SBML_DOT*SBML_DOT__peg_._1817 and 28038__SBML_DOT*SBML_DOT__peg_._1817.
- ATP + H+ + dAMP <=> ADP + dADP in the cytosol. ATP:dAMP phosphotransferase (EC 2.7.4.11, 2.7.4.3), encoded by 28038__SBML_DOT*SBML_DOT__peg_._1767.
- ADP + trdrd => H2O + dADP + trdox in the cytosol. 2'-Deoxyadenosine 5'-diphosphate:oxidized-thioredoxin 2'-oxidoreductase (EC 1.17.4.1), encoded by 28038__SBML_DOT*SBML_DOT__peg_._1039 and 28038__SBML_DOT*SBML_DOT__peg_._1040 and 28038__SBML_DOT*SBML_DOT__peg_._26.
- ATP + GTP <=> AMP + 2 H+ + Guanosine 5'-triphosphate,3'-diphosphate in the cytosol. ATP:GTP 3'-diphosphotransferase (EC 2.7.6.5), encoded by 28038__SBML_DOT*SBML_DOT__peg_._704 or 28038__SBML_DOT*SBML_DOT__peg_._1463.
- H2O + ATP + L-Glutamine + N-Formyl-GAR => ADP + Phosphate + L-Glutamate + H+ + 5'-Phosphoribosylformylglycinamidine in the cytosol. 5'-Phosphoribosylformylglycinamide:L-glutamine amido-ligase (ADP-forming) (EC 6.3.5.3), encoded by 28038__SBML_DOT*SBML_DOT__peg_._611 and 28038__SBML_DOT*SBML_DOT__peg_._612 and 28038__SBML_DOT*SBML_DOT__peg_._613.
- ATP + Adenosine <=> ADP + AMP + H+ in the cytosol. ATP:adenosine 5'-phosphotransferase (EC 2.7.1.20, 2.7.1.74), encoded by 28038__SBML_DOT*SBML_DOT__peg_._1373.
- GDP + trdrd => H2O + dGDP + trdox in the cytosol. 2'-Deoxyguanosine 5'-diphosphate:oxidized-thioredoxin 2'-oxidoreductase (EC 1.17.4.1), encoded by 28038__SBML_DOT*SBML_DOT__peg_._1039 and 28038__SBML_DOT*SBML_DOT__peg_._1040 and 28038__SBML_DOT*SBML_DOT__peg_._26.
- H2O + 5-Hydroxyisourate => H+ + 5-Hydroxy-2-oxo-4-ureido-2,5-dihydro-1H-imidazole-5-carboxylate in the cytosol. 5-Hydroxyisourate amidohydrolase (EC 3.5.2.17), encoded by 28038__SBML_DOT*SBML_DOT__peg_._1052.
- 5-Hydroxy-2-oxo-4-ureido-2,5-dihydro-1H-imidazole-5-carboxylate => CO2 + (R)-Allantoin in the cytosol. rxn04457, no gene assigned.
- ATP + trdrd => H2O + dATP + trdox in the cytosol. 2'-Deoxyadenosine 5'-triphosphate:oxydized-thioredoxin 2'-oxidoreductase (EC 1.17.4.2), encoded by 28038__SBML_DOT*SBML_DOT__peg_._1481.

Genes: 28038__SBML_DOT*SBML_DOT__peg_._1600, 28038__SBML_DOT*SBML_DOT__peg_._114, 28038__SBML_DOT*SBML_DOT__peg_._1671, 28038__SBML_DOT*SBML_DOT__peg_._1581, 28038__SBML_DOT*SBML_DOT__peg_._608, 28038__SBML_DOT*SBML_DOT__peg_._609, 28038__SBML_DOT*SBML_DOT__peg_._704, 28038__SBML_DOT*SBML_DOT__peg_._413, 28038__SBML_DOT*SBML_DOT__peg_._1767, 28038__SBML_DOT*SBML_DOT__peg_._1696, 28038__SBML_DOT*SBML_DOT__peg_._1481, 28038__SBML_DOT*SBML_DOT__peg_._1817, 28038__SBML_DOT*SBML_DOT__peg_._270, 28038__SBML_DOT*SBML_DOT__peg_._535, 28038__SBML_DOT*SBML_DOT__peg_._1246, 28038__SBML_DOT*SBML_DOT__peg_._1912, 28038__SBML_DOT*SBML_DOT__peg_._642, 28038__SBML_DOT*SBML_DOT__peg_._610, 28038__SBML_DOT*SBML_DOT__peg_._1583, 28038__SBML_DOT*SBML_DOT__peg_._1021, 28038__SBML_DOT*SBML_DOT__peg_._1039, 28038__SBML_DOT*SBML_DOT__peg_._1040, 28038__SBML_DOT*SBML_DOT__peg_._26, 28038__SBML_DOT*SBML_DOT__peg_._1463, 28038__SBML_DOT*SBML_DOT__peg_._277, 28038__SBML_DOT*SBML_DOT__peg_._611, 28038__SBML_DOT*SBML_DOT__peg_._612, 28038__SBML_DOT*SBML_DOT__peg_._613, 28038__SBML_DOT*SBML_DOT__peg_._1373, 28038__SBML_DOT*SBML_DOT__peg_._1052, 28038__SBML_DOT*SBML_DOT__peg_._306